Purine catabolism in Bacillus cereus HuA2 1
Subsystem of AGORA2 Bacillus cereus HuA2 1, a genome-scale metabolic model of Bacillus cereus HuA2 1, version 2.01. It holds 16 reactions and 34 genes.

1. 5aizc decarboxylase (5AIZCDC), EC 4.1.1.21
   5-amino-1-(5-phospho-D-ribosyl)imidazole-4-carboxylate + H+ -> 5-amino-1-(5-phospho-D-ribosyl)imidazole + CO2  (cytosol)
   Genes: (IG3_RS27440 and IG3_RS27445) or IG3_RS27445 or IG3_RS27440

2. 5-Hydroxyisourate amidohydrolase (5HISAH)
   5-Hydroxyisourate + H2O <-> 5-Hydroxy-2-oxo-4-ureido-2,5-dihydro-1H-imidazole-5-carboxylate + H+  (cytosol)
   Genes: IG3_RS16915 or WP_002138827.1 or WP_002088243.1

3. adenosine hydrolase (ADNUC), EC 3.2.2.8
   Adenosine + H2O -> Adenine + D-ribose  (cytosol)
   Genes: IG3_RS10680 or IG3_RS09170 or WP_002136829.1 or IG3_RS15145 or IG3_RS11840 or IG3_RS24480 or IG3_RS27185 or WP_002139170.1

4. Purine-Nucleoside Phosphorylase (Deoxyadenosine) (PUNP2), EC 2.4.2.1
   2-deoxyadenosine + phosphate <-> 2-Deoxy-D-ribose 1-phosphate + Adenine  (cytosol)
   Genes: (IG3_RS18200 or IG3_RS04480 or IG3_RS25360) or (WP_000110707.1 or WP_001078443.1)

5. Purine-Nucleoside Phosphorylase (Deoxyguanosine) (PUNP4), EC 2.4.2.1, 2.4.2.4
   Deoxyguanosine + phosphate <-> 2-Deoxy-D-ribose 1-phosphate + Guanine  (cytosol)
   Genes: (IG3_RS18200 or IG3_RS04480 or IG3_RS25360) or (WP_000110707.1 or WP_001078443.1)

6. Purine-Nucleoside Phosphorylase (Deoxyinosine) (PUNP6), EC 2.4.2.1, 2.4.2.4
   Deoxyinosine + phosphate <-> 2-Deoxy-D-ribose 1-phosphate + Hypoxanthine  (cytosol)
   Genes: (IG3_RS25360 or IG3_RS04480 or IG3_RS18200) or (WP_001078443.1 or WP_000110707.1)

7. Purine-Nucleoside Phosphorylase (Inosine) (PUNP5), EC 2.4.2.1, 2.4.2.15
   Inosine + phosphate <-> Hypoxanthine + alpha-D-Ribose 1-phosphate  (cytosol)
   Genes: (IG3_RS04480 or IG3_RS18200 or IG3_RS25360) or (WP_001078443.1 or WP_000110707.1) or WP_002138465.1

8. Purine nucleoside:orthophosphate ribosyltransferase (PNSDOPRT)
   Nebularine + phosphate <-> Purine + alpha-D-Ribose 1-phosphate  (cytosol)
   Genes: WP_001078443.1 or WP_000110707.1

9. Purine-Nucleoside Phosphorylase (Guanosine) (PUNP3), EC 2.4.2.1, 2.4.2.15
   Guanosine + phosphate <-> Guanine + alpha-D-Ribose 1-phosphate  (cytosol)
   Genes: (IG3_RS04480 or IG3_RS18200 or IG3_RS25360) or (WP_000110707.1 or WP_001078443.1) or WP_002138465.1

10. Urate-3-ribonucleoside:orthophosphate D-ribosyltransferase (URNRT)
   phosphate + Urate-3-ribonucleoside <-> alpha-D-Ribose 1-phosphate + Urate  (cytosol)
   Genes: WP_002086256.1 or WP_002067030.1 or IG3_RS06425 or IG3_RS18195

11. Allantoate amidinohydrolase (ALLTAH), EC 3.5.3.4
   allantoate + H2O <-> (-)-Ureidoglycolate + Urea  (cytosol)
   Genes: WP_002137746.1

12. Ureidoglycine aminohydrolase (URDGLYAH), EC 3.5.3.26
   H2O + Ureidoglycine <-> Ammonium + (-)-Ureidoglycolate  (cytosol)
   Genes: WP_002137611.1 or WP_002137603.1

13. 5-Nucleotidase (IMP) (NTD11), EC 3.1.3.5, 3.1.3.99
   H2O + IMP -> Inosine + phosphate  (cytosol)
   Genes: IG3_RS02215 or IG3_RS18270

14. 5-Ureido-4-imidazole carboxylate hydrolase (UICH)
   5-Ureido-4-imidazole carboxylate + H2O + 2 H+ <-> 4-Amino-5-imidazolecarboxylic acid + CO2 + Ammonium  (cytosol)
   Genes: WP_002137603.1 or WP_002137611.1

15. xanthine phosphoribosyltransferase (XPPT), EC 2.4.2.22, 2.4.2.8
   5-Phospho-alpha-D-ribose 1-diphosphate + Xanthine -> Diphosphate + Xanthosine 5-phosphate  (cytosol)
   Genes: (IG3_RS22335 or IG3_RS21880) or (WP_002086571.1 or IG3_RS04990)

16. Xanthine:Oxygen Oxidoreductase (r0504), EC 1.17.3.2
   H2O + O2 + Xanthine -> Hydrogen peroxide + Urate  (cytosol)
   Genes: WP_002139978.1 or WP_002033560.1

Genes: IG3_RS27440, IG3_RS27445, IG3_RS16915, WP_002138827.1, WP_002088243.1, IG3_RS10680, IG3_RS09170, WP_002136829.1, IG3_RS15145, IG3_RS11840, IG3_RS24480, IG3_RS27185, WP_002139170.1, WP_002137746.1, IG3_RS02215, IG3_RS18270, WP_001078443.1, WP_000110707.1, IG3_RS18200, IG3_RS04480, IG3_RS25360, WP_002138465.1, WP_002137603.1, WP_002137611.1, WP_002086256.1, WP_002067030.1, IG3_RS06425, IG3_RS18195, IG3_RS22335, IG3_RS21880, WP_002086571.1, IG3_RS04990, WP_002139978.1, WP_002033560.1